Porphyrin and chlorophyll metabolism in Lentilactobacillus senioris DSM 24302 = JCM 17472
Subsystem of Lactobacillus senioris DSM 24302 = JCM 17472 (Tjmoutinho/Lactobacillus), a genome-scale metabolic model of Lentilactobacillus senioris DSM 24302 = JCM 17472. It holds 28 reactions and 8 genes.
The model file names no subsystems; reactions are grouped by the subsystem or pathway that their identifiers have in BiGG, VMH, KEGG or MetaCyc, so a group may be only a fragment of its pathway.

1. precorrin-8X methylmutase (rxn04052_c), EC 5.4.1.2, 5.4.99.60
   2 H+ + Cobalt-precorrin 8 <=> Cobyrinate  (cytosol)
   Genes: 1423802_._3_._peg_._1759 or 1423802_._3_._peg_._1760

2. cobyrinate:L-glutamine amido-ligase (ADP-forming) (rxn06979_c), EC 6.3.5.11
   2 H2O + 2 ATP + 2 L-Glutamine + Cobyrinate <=> 2 ADP + 2 Phosphate + 2 L-Glutamate + 2 H+ + Cob(II)yrinate diamide  (cytosol)
   Genes: 1423802_._3_._peg_._2191

3. L-Glutamate:tRNA(Glu) ligase (AMP-forming) (rxn06937_c), EC 6.1.1.17, 6.1.1.24
   ATP + L-Glutamate + tRNA-Glu => PPi + AMP + H+ + L-Glutamyl-tRNA-Glu  (cytosol)
   Genes: 1423802_._3_._peg_._501 or 1423802_._3_._peg_._502 or 1423802_._3_._peg_._503

4. adenosylcobyric acid synthase (glutamine-hydrolysing) (rxn03540_c), EC 6.3.5.10
   4 ADP + 4 Phosphate + 4 L-Glutamate + 4 H+ + Adenosylcobyric acid => 4 H2O + 4 ATP + 4 L-Glutamine + Adenosyl cobyrinate diamide  (cytosol)

5. ATP:cob(I)yrinic acid-a,c-diamide Cobeta-adenosyltransferase (rxn03535_c), EC 2.5.1.17
   Triphosphate + Adenosyl cobyrinate diamide => ATP + H+ + Cob(I)yrinate diamide  (cytosol)

6. Precorrin 8X 11,12-methylmutase (rxn03512_c), EC 5.4.1.2, 5.4.99.61
   3 H+ + Precorrin 8 <=> Hydrogenobyrinate  (cytosol)
   Genes: 1423802_._3_._peg_._1759 or 1423802_._3_._peg_._1760

7. sirohydrochlorin cobalt-lyase (rxn04045_c), EC 4.99.1.3
   2 H+ + Cobalt-precorrin 2 => Co2+ + Sirohydrochlorin  (cytosol)

8. S-Adenosyl-L-methionine:uroporphyrin-III C-methyltransferase (rxn02056_c), EC 4.99.1.4
   Sirohydrochlorin + Fe2+ => 2 H+ + Siroheme  (cytosol)

9. ATP:cobinamide Cobeta-adenosyltransferase (rxn05029_c), EC 2.5.1.17
   ATP + H+ + Cobinamide => Triphosphate + Adenosyl cobinamide  (cytosol)

10. Adenosyl cobinamide kinase (rxn03536_c), EC 2.7.1.156
   ATP + Adenosyl cobinamide <=> ADP + H+ + Adenosyl cobinamide phosphate  (cytosol)
   Genes: 1423802_._3_._peg_._2223 or 1423802_._3_._peg_._2224

11. rxn04413 (rxn04413_c), EC 2.7.1.156
   GTP + Adenosyl cobinamide <=> GDP + H+ + Adenosyl cobinamide phosphate  (cytosol)
   Genes: 1423802_._3_._peg_._2223 or 1423802_._3_._peg_._2224

12. Adenosyl cobinamide phosphate guanyltransferase (rxn03537_c), EC 2.7.7.62
   GTP + Adenosyl cobinamide phosphate => PPi + H+ + Adenosylcobinamide-GDP  (cytosol)

13. Adenosylcobalamin 5'-phosphate synthase (rxn03538_c), EC 2.7.8.26
   alpha-Ribazole + Adenosylcobinamide-GDP => H+ + GMP + Calomide  (cytosol)

14. adenosylcobyric acid:(R)-1-aminopropan-2-yl phosphate ligase (rxn04384_c), EC 6.3.1.10
   ADP + Phosphate + H+ + Adenosyl cobinamide phosphate => ATP + (R)-1-Aminopropan-2-yl phosphate + Adenosylcobyric acid  (cytosol)

15. L-threonine-O-3-phosphate carboxy-lyase (rxn04385_c), EC 4.1.1.81
   CO2 + (R)-1-Aminopropan-2-yl phosphate => H+ + L-Threonine phosphate  (cytosol)

16. ATP:L-threonine O-phosphotransferase (rxn10609_c), EC 2.7.1.-, 2.7.1.177
   ADP + H+ + L-Threonine phosphate => ATP + L-Threonine  (cytosol)

17. Nicotinate-nucleotide:dimethylbenzimidazole phospho-D-ribosyltransferase (rxn02897_c), EC 2.4.2.21
   Nicotinate ribonucleotide + Dimethylbenzimidazole => H+ + Niacin + alpha-Ribazole 5'-phosphate  (cytosol)

18. alpha-ribazole 5-phosphate phosphatase (rxn03150_c), EC 3.1.3.73
   H2O + alpha-Ribazole 5'-phosphate => Phosphate + alpha-Ribazole  (cytosol)

19. protoheme ferro-lyase (protoporphyrin-forming) (rxn00224_c), EC 4.99.1.1
   Heme + 2 H+ => Protoporphyrin + Fe2+  (cytosol)

20. Protoporphyrinogen-IX:oxygen oxidoreductase (rxn02304_c), EC 1.3.3.4
   6 H2O + 2 Protoporphyrin => 3 O2 + 2 ProtoporphyrinogenIX  (cytosol)

21. Coproporphyrinogen:oxygen oxidoreductase(decarboxylating) (rxn02303_c), EC 1.3.3.3
   2 H2O + 2 CO2 + ProtoporphyrinogenIX => O2 + 2 H+ + CoproporphyrinogenIII  (cytosol)

22. Uroporphyrinogen-III carboxy-lyase (rxn02288_c), EC 4.1.1.37
   4 CO2 + CoproporphyrinogenIII => 4 H+ + UroporphyrinogenIII  (cytosol)

23. S-Adenosyl-L-methionine:uroporphyrin-III C-methyltransferase (rxn02287_c), EC 2.1.1.107
   2 S-Adenosyl-L-methionine + UroporphyrinogenIII => 2 S-Adenosyl-homocysteine + H+ + Precorrin 2  (cytosol)

24. precorrin-3B C17-methyltransferase (rxn04047_c), EC 2.1.1.131
   S-Adenosyl-homocysteine + Cobalt-precorrin 4 => S-Adenosyl-L-methionine + Cobalt-precorrin 3  (cytosol)

25. cobalt-precorrin-4 methyltransferase (rxn04048_c), EC 2.1.1.133
   S-Adenosyl-homocysteine + H+ + Cobalt-precorrin 5 => S-Adenosyl-L-methionine + Cobalt-precorrin 4  (cytosol)

26. S-Adenosyl-L-methionine:uroporphyrin-III C-methyltransferase (rxn02774_c), EC 1.3.1.76
   NAD + Precorrin 2 => NADH + 2 H+ + Sirohydrochlorin  (cytosol)

27. precorrin-6A reductase (rxn04050_c), EC 1.3.1.54
   NADP + Cobalt-precorrin 6B => NADPH + H+ + Cobalt-precorrin 6  (cytosol)

28. Fe(II):oxygen oxidoreductase (rxn00056_c), EC 1.16.3.1
   2 H2O + 4 fe3 => O2 + 4 H+ + 4 Fe2+  (cytosol)

Genes: 1423802_._3_._peg_._501, 1423802_._3_._peg_._502, 1423802_._3_._peg_._503, 1423802_._3_._peg_._2223, 1423802_._3_._peg_._2224, 1423802_._3_._peg_._1759, 1423802_._3_._peg_._1760, 1423802_._3_._peg_._2191